AGORA2 Vibrio parahaemolyticus v110: Cholesterol metabolism
Organism: Vibrio parahaemolyticus v110
4 reactions and 5 genes.

- Dimethylallyl diphosphate + Isopentenyl diphosphate => Geranyl diphosphate + Diphosphate in the cytosol. Dimethylallyltranstransferase (EC 2.5.1.1), encoded by unknown genes and I605_RS0104030 and unknown gene.
- Geranyl diphosphate + Isopentenyl diphosphate => Farnesyl diphosphate + Diphosphate in the cytosol. Geranyltranstransferase (EC 2.5.1.10), encoded by unknown genes and I605_RS0104030) or I605_RS0104030.
- Farnesyl diphosphate + Isopentenyl diphosphate => Diphosphate + trans,trans,cis-Geranylgeranyl diphosphate in the cytosol. Farnesyltranstransferase (Trans, Trans, Cis-Geranylgeranyl Diphosphate-Generating) (EC 2.5.1.-), encoded by I605_RS0119330.
- H+ + NADH + O2 + squalene => (S)-2,3-epoxysqualene + H2O + NAD+ in the cytosol. Squalene epoxidase (nad[c]), encoded by WP_005496457.1 or WP_023623735.1 or WP_005485383.1.

Genes: I605_RS0104030, I605_RS0119330, WP_005496457.1, WP_023623735.1, WP_005485383.1